Metabolic pathways - Oceanobacillus iheyensis (part 7 of 7)
KEGG pathway oih01100
Organism: Oceanobacillus iheyensis (Prokaryotes > Bacteria > Bacilli > Oceanobacillus)
The steps and any description are KEGG's general ones. This genome's genes are matched to them by orthology.

Further reactions
- D-Glucose 6-phosphate <=> D-Glucose. ATP + D-Glucose <=> ADP + D-Glucose 6-phosphate (R00299, EC 2.7.1.2). Catalysed by glucokinase: OB1919.
- D-Glucose 6-phosphate <=> D-Fructose 6-phosphate (R00771, EC 5.3.1.9). Catalysed by glucose-6-phosphate isomerase: pgi.
- D-Ornithine <=> 5-Amino-2-oxopentanoic acid. D-Ornithine + 2-Oxo acid <=> 5-Amino-2-oxopentanoic acid + D-Amino acid (R02459, EC 2.6.1.21). Catalysed by D-alanine transaminase: daaA.
- Lactosylceramide sulfate <=> Gangliotriaosylceramide-II3 sulfate. Gangliotriaosylceramide-II3 sulfate + H2O <=> Lactosylceramide sulfate + N-Acetyl-D-galactosamine (R12963, EC 3.2.1.52). Catalysed by hexosaminidase: OB3212.
- Glutathione <=> Cys-Gly. Glutathione + H2O <=> Cys-Gly + L-Glutamate (R00494, EC 3.4.19.13). Catalysed by gamma-glutamyltranspeptidase / glutathione hydrolase: OB0203, OB1303, OB3267.
- Glutathione <=> (5-L-Glutamyl)-L-amino acid. Glutathione + L-Amino acid <=> Cys-Gly + (5-L-Glutamyl)-L-amino acid (R01262, EC 2.3.2.2). Catalysed by gamma-glutamyltranspeptidase / glutathione hydrolase: OB0203, OB1303, OB3267.
- R-S-Glutathione <=> R-S-Cysteinylglycine. R-S-Glutathione + H2O <=> R-S-Cysteinylglycine + L-Glutamate (R03916, EC 2.3.2.2). Catalysed by gamma-glutamyltranspeptidase / glutathione hydrolase: OB0203, OB1303, OB3267.
- Glutathione disulfide <=> Glutathione. Hydrogen peroxide + 2 Glutathione <=> Glutathione disulfide + 2 H2O (R00274, EC 1.11.1.9). Catalysed by glutathione peroxidase: OB0263, OB0570.
- L-Fucose <=> L-Fucono-1,5-lactone. L-Fucose + NAD+ <=> L-Fucono-1,5-lactone + NADH + H+ (R08926, EC 1.1.1.122). Catalysed by D-threo-aldose 1-dehydrogenase: OB0307.
- Nitroalkane <=> Nitrite. Ethylnitronate + Oxygen + Reduced FMN <=> Acetaldehyde + Nitrite + FMN + H2O (R00025, EC 1.13.12.16). Catalysed by nitronate monooxygenase: OB0826, OB2669.
- Peptide <=> L-Proline. Peptide + H2O <=> L-Proline + Peptide (R00135, EC 3.4.11.5). Catalysed by proline iminopeptidase: OB1045, OB1264.
- (R)-Malate <=> Pyruvate. (R)-Malate + NAD+ <=> Pyruvate + CO2 + NADH + H+ (R00215, EC 1.1.1.83). Catalysed by tartrate dehydrogenase/decarboxylase / D-malate dehydrogenase: OB0661.
- 4-Hydroxy-2-oxoglutarate <=> Glyoxylate. 4-Hydroxy-2-oxoglutarate <=> Pyruvate + Glyoxylate (R00470, EC 4.1.3.42). Catalysed by 2-dehydro-3-deoxyphosphogluconate aldolase / (4S)-4-hydroxy-2-oxoglutarate aldolase: OB2214, OB2703.
- L-Asparagine <=> L-Aspartate. L-Asparagine + H2O <=> L-Aspartate + Ammonia (R00485, EC 3.5.1.1). Catalysed by L-asparaginase: OB1808.
- L-Asparagine <=> L-Aspartate. ATP + L-Aspartate + L-Glutamine + H2O <=> AMP + Diphosphate + L-Asparagine + L-Glutamate (R00578, EC 6.3.5.4). Catalysed by asparagine synthase (glutamine-hydrolysing): OB2608.
- ITP <=> IDP. ITP + H2O <=> IDP + Orthophosphate (R00719, EC 3.6.1.73). Catalysed by inosine/xanthosine triphosphatase: OB2237.
- ITP <=> IMP. ITP + H2O <=> IMP + Diphosphate (R00720, EC 3.6.1.66). Catalysed by XTP/dITP diphosphohydrolase: OB2105.
- ITP <=> IDP. ATP + IDP <=> ADP + ITP (R00722, EC 2.7.4.6). Catalysed by nucleoside-diphosphate kinase: ndk.
- Ethanol <=> Acetaldehyde. Ethanol + NADP+ <=> Acetaldehyde + NADPH + H+ (R00746, EC 1.1.1.2). Catalysed by alcohol dehydrogenase (NADP+): OB0786.
- Ethanol <=> Acetaldehyde. Ethanol + NAD+ <=> Acetaldehyde + NADH + H+ (R00754, EC 1.1.1.1). Catalysed by alcohol dehydrogenase: OB2801.
- D-Sorbitol <=> D-Fructose. D-Sorbitol + NAD+ <=> D-Fructose + NADH + H+ (R00875, EC 1.1.1.14). Catalysed by L-iditol 2-dehydrogenase: OB2750, OB2752, OB3238, OB3258.
- D-Ribose <=> D-Ribose 5-phosphate. ATP + D-Ribose <=> ADP + D-Ribose 5-phosphate (R01051, EC 2.7.1.15). Catalysed by ribokinase: rbsK (OB2576).
- ADP-ribose <=> D-Ribose 5-phosphate. ADP-ribose + H2O <=> AMP + D-Ribose 5-phosphate (R01054, EC 3.6.1.13, 3.6.1.-). Catalysed by ADP-ribose diphosphatase: OB0789, nudF (OB1851).
- O-Acetyl-L-homoserine <=> L-Homocysteine. O-Acetyl-L-homoserine + Hydrogen sulfide <=> L-Homocysteine + Acetate (R01287, EC 2.5.1.49). Catalysed by O-acetylhomoserine (thiol)-lyase: OB2639, OB3048.
- 2-Oxosuccinamate <=> Oxaloacetate. 2-Oxosuccinamate + H2O <=> Oxaloacetate + Ammonia (R00348, EC 3.5.1.3). Catalysed by omega-amidase: OB3111.
- Acyl-[acyl-carrier protein] <=> trans-2,3-Dehydroacyl-[acyl-carrier protein]. Acyl-[acyl-carrier protein] + NADP+ <=> trans-2,3-Dehydroacyl-[acyl-carrier protein] + NADPH + H+ (R01404, EC 1.3.1.10). Catalysed by enoyl-[acyl-carrier protein] reductase I: OB0223.
- 1,4-beta-D-Xylan <=> D-Xylose. D-Xylose + 1,4-beta-D-Xylan <=> 1,4-beta-D-Xylan + H2O (R01433, EC 3.2.1.37). Catalysed by xylan 1,4-beta-xylosidase: OB2087, OB3125.
- D-Xylose <=> D-Xylulose (R01432, EC 5.3.1.5). Catalysed by xylose isomerase: OB3119.
- Cob(I)alamin <=> Cobamide coenzyme. ATP + Cob(I)alamin <=> Triphosphate + Cobamide coenzyme (R01492, EC 2.5.1.17). Catalysed by cob(I)alamin adenosyltransferase: OB0904.
- Deoxycytidine <=> dCMP. dCMP + H2O <=> Deoxycytidine + Orthophosphate (R01664, EC 3.1.3.5). Catalysed by 5'-nucleotidase: OB2373.
- Deoxycytidine <=> dCMP. ATP + Deoxycytidine <=> ADP + dCMP (R01666, EC 2.7.1.74). Catalysed by deoxyadenosine/deoxycytidine kinase: OB0015.
- Butanoylphosphate <=> Butanoic acid. ATP + Butanoic acid <=> ADP + Butanoylphosphate (R01688, EC 2.7.2.7). Catalysed by butyrate kinase: OB1868.
- Butanoic acid <=> Butanoyl-CoA. Butanoyl-CoA + Acetate <=> Butanoic acid + Acetyl-CoA (R01179, EC 2.8.3.8). Catalysed by acetate CoA/acetoacetate CoA-transferase alpha subunit: OB2634; acetate CoA/acetoacetate CoA-transferase beta subunit: OB2633.
- (R)-S-Lactoylglutathione <=> (R)-Lactate. (R)-S-Lactoylglutathione + H2O <=> Glutathione + (R)-Lactate (R01736, EC 3.1.2.6). Catalysed by hydroxyacylglutathione hydrolase: OB0310, OB1916.
- 2-Keto-D-gluconic acid <=> D-Gluconic acid. D-Gluconic acid + NADP+ <=> 2-Keto-D-gluconic acid + NADPH + H+ (R01739, EC 1.1.1.215). Catalysed by glyoxylate/hydroxypyruvate/2-ketogluconate reductase: OB2848.
- O-Acetyl-L-homoserine <=> L-Homoserine. Acetyl-CoA + L-Homoserine <=> CoA + O-Acetyl-L-homoserine (R01776, EC 2.3.1.31). Catalysed by homoserine O-succinyltransferase/O-acetyltransferase: OB0438.
- O-Acetyl-L-homoserine <=> L-Homocysteine. O-Acetyl-L-homoserine + Thiosulfate + Thioredoxin + H+ <=> L-Homocysteine + Sulfite + Thioredoxin disulfide + Acetate (R02026). Catalysed by cystathionine gamma-synthase: OB2949; O-acetylhomoserine (thiol)-lyase: OB2639, OB3048.
- Imidazole-4-acetaldehyde <=> Imidazole-4-acetate. Imidazole-4-acetaldehyde + NAD+ + H2O <=> Imidazole-4-acetate + NADH + H+ (R04065, EC 1.2.1.3). Catalysed by aldehyde dehydrogenase (NAD+): OB0222, OB0484, OB1857.
- N-Methylhistamine <=> Methylimidazole acetaldehyde. N-Methylhistamine + H2O + Oxygen <=> Methylimidazole acetaldehyde + Ammonia + Hydrogen peroxide (R04674, EC 1.4.3.4). Catalysed by monoamine oxidase: OB1296.
- D-Mannitol 1-phosphate <=> D-Fructose 6-phosphate. D-Mannitol 1-phosphate + NAD+ <=> D-Fructose 6-phosphate + NADH + H+ (R00758, EC 1.1.1.17). Catalysed by mannitol-1-phosphate 5-dehydrogenase: OB2600.
- (S)-Lactaldehyde <=> (S)-Lactate. (S)-Lactaldehyde + NAD+ + H2O <=> (S)-Lactate + NADH + H+ (R01446, EC 1.2.1.22). Catalysed by lactaldehyde dehydrogenase / glycolaldehyde dehydrogenase: OB0492.
- (S)-Lactaldehyde <=> Methylglyoxal. (S)-Lactaldehyde + NADP+ <=> Methylglyoxal + NADPH + H+ (R02260, EC 1.1.1.283). Catalysed by methylglyoxal/glyoxal reductase: OB2664.
- (S)-Lactaldehyde <=> Methylglyoxal. (S)-Lactaldehyde + NAD+ <=> Methylglyoxal + NADH + H+ (R10715, EC 1.1.1.6). Catalysed by glycerol dehydrogenase: OB0323.
- Nicotinamide-beta-riboside <=> Nicotinamide. Nicotinamide-beta-riboside + Orthophosphate <=> Nicotinamide + alpha-D-Ribose 1-phosphate (R02294, EC 2.4.2.1). Catalysed by purine-nucleoside phosphorylase: pnp; purine-nucleoside phosphorylase: OB2345.
- Nicotinamide-beta-riboside <=> Nicotinamide D-ribonucleotide. Nicotinamide D-ribonucleotide + H2O <=> Nicotinamide-beta-riboside + Orthophosphate (R02323, EC 3.1.3.5). Catalysed by 5'-nucleotidase: OB2373.
- Nicotinamide D-ribonucleotide <=> NAD+. ATP + Nicotinamide D-ribonucleotide <=> Diphosphate + NAD+ (R00137, EC 2.7.7.18). Catalysed by nicotinate-nucleotide adenylyltransferase: nadD.
- L-Rhamnose <=> L-Rhamnulose (R02437, EC 5.3.1.14). Catalysed by L-rhamnose isomerase: OB0496.
- L-Rhamnulose <=> L-Rhamnulose 1-phosphate. ATP + L-Rhamnulose <=> ADP + L-Rhamnulose 1-phosphate (R03014, EC 2.7.1.5). Catalysed by rhamnulokinase: OB0495.
- L-Rhamnulose 1-phosphate <=> Glycerone phosphate. L-Rhamnulose 1-phosphate <=> Glycerone phosphate + (S)-Lactaldehyde (R02263, EC 4.1.2.19). Catalysed by rhamnulose-1-phosphate aldolase: OB0497.
- Deoxycytidine <=> Deoxyuridine. Deoxycytidine + H2O <=> Deoxyuridine + Ammonia (R02485, EC 3.5.4.5). Catalysed by cytidine deaminase: cdd.
- Deoxyuridine <=> dUMP. ATP + Deoxyuridine <=> ADP + dUMP (R02099, EC 2.7.1.21). Catalysed by thymidine kinase: tdk.
- Deoxyuridine <=> dUMP. dUMP + H2O <=> Deoxyuridine + Orthophosphate (R02102, EC 3.1.3.5). Catalysed by 5'-nucleotidase: OB2373.
- Deoxyuridine <=> Uracil. Deoxyuridine + Orthophosphate <=> Uracil + 2-Deoxy-D-ribose 1-phosphate (R02484, EC 2.4.2.2, 2.4.2.1). Catalysed by pyrimidine-nucleoside phosphorylase: pdp; purine-nucleoside phosphorylase: pnp; purine-nucleoside phosphorylase: OB2345.
- Mannitol <=> D-Mannitol 1-phosphate. Protein N(pi)-phospho-L-histidine + Mannitol <=> Protein histidine + D-Mannitol 1-phosphate (R02704, EC 2.7.1.197). Catalysed by mannitol PTS system EIIA component: OB2601; mannitol PTS system EIICBA or EIICB component: OB2603.
- beta-D-Fructose 6-phosphate <=> alpha-D-Glucose 6-phosphate. alpha-D-Glucose 6-phosphate <=> beta-D-Fructose 6-phosphate (R02740, EC 5.3.1.9). Catalysed by glucose-6-phosphate isomerase: pgi.
- 2-Deoxy-D-ribose 1-phosphate <=> 2-Deoxy-D-ribose 5-phosphate (R02749, EC 5.4.2.7). Catalysed by phosphopentomutase: drm.
- 2-Deoxy-D-ribose 5-phosphate <=> D-Glyceraldehyde 3-phosphate. 2-Deoxy-D-ribose 5-phosphate <=> D-Glyceraldehyde 3-phosphate + Acetaldehyde (R01066, EC 4.1.2.4). Catalysed by deoxyribose-phosphate aldolase: dra (OB1963), OB2751.
- 2-Deoxy-D-ribose 5-phosphate <=> Deoxyribose. 2-Deoxy-D-ribose 5-phosphate + ADP <=> Deoxyribose + ATP (R02750, EC 2.7.1.15). Catalysed by ribokinase: rbsK.
- 3-Oxoacyl-[acyl-carrier protein] <=> (3R)-3-Hydroxyacyl-[acyl-carrier protein]. (3R)-3-Hydroxyacyl-[acyl-carrier protein] + NADP+ <=> 3-Oxoacyl-[acyl-carrier protein] + NADPH + H+ (R02767, EC 1.1.1.100). Catalysed by 3-oxoacyl-[acyl-carrier protein] reductase: OB0671, fabG, OB1618, OB2792, OB3475.
- (3R)-3-Hydroxyacyl-[acyl-carrier protein] <=> trans-2,3-Dehydroacyl-[acyl-carrier protein]. (3R)-3-Hydroxyacyl-[acyl-carrier protein] <=> trans-2,3-Dehydroacyl-[acyl-carrier protein] + H2O (R10208, EC 4.2.1.59). Catalysed by 3-hydroxyacyl-[acyl-carrier-protein] dehydratase: OB2946.
- UDP-N-acetylmuramoyl-L-alanine <=> UDP-N-acetylmuramoyl-L-alanyl-D-glutamate. ATP + UDP-N-acetylmuramoyl-L-alanine + D-Glutamate <=> ADP + Orthophosphate + UDP-N-acetylmuramoyl-L-alanyl-D-glutamate (R02783, EC 6.3.2.9). Catalysed by UDP-N-acetylmuramoylalanine--D-glutamate ligase: murD (OB1469).
- UDP-N-acetylmuramoyl-L-alanyl-D-glutamate <=> UDP-N-acetylmuramoyl-L-alanyl-gamma-D-glutamyl-L-lysine. ATP + UDP-N-acetylmuramoyl-L-alanyl-D-glutamate + L-Lysine <=> ADP + Orthophosphate + UDP-N-acetylmuramoyl-L-alanyl-gamma-D-glutamyl-L-lysine (R02786, EC 6.3.2.7). Catalysed by UDP-N-acetylmuramoyl-L-alanyl-D-glutamate-L-lysine ligase: OB1998.
- UDP-N-acetylmuramoyl-L-alanyl-gamma-D-glutamyl-L-lysine <=> UDPMurNAc(oyl-L-Ala-D-gamma-Glu-L-Lys-D-Ala-D-Ala). ATP + UDP-N-acetylmuramoyl-L-alanyl-gamma-D-glutamyl-L-lysine + D-Alanyl-D-alanine <=> ADP + Orthophosphate + UDPMurNAc(oyl-L-Ala-D-gamma-Glu-L-Lys-D-Ala-D-Ala) (R04573, EC 6.3.2.10). Catalysed by UDP-N-acetylmuramoyl-tripeptide--D-alanyl-D-alanine ligase: murF.
- UDPMurNAc(oyl-L-Ala-D-gamma-Glu-L-Lys-D-Ala-D-Ala) <=> MurAc(oyl-L-Ala-D-gamma-Glu-L-Lys-D-Ala-D-Ala)-diphospho-undecaprenol. UDPMurNAc(oyl-L-Ala-D-gamma-Glu-L-Lys-D-Ala-D-Ala) + di-trans,poly-cis-Undecaprenyl phosphate <=> UMP + MurAc(oyl-L-Ala-D-gamma-Glu-L-Lys-D-Ala-D-Ala)-diphospho-undecaprenol (R05629, EC 2.7.8.13). Catalysed by phospho-N-acetylmuramoyl-pentapeptide-transferase: mraY.
- MurAc(oyl-L-Ala-D-gamma-Glu-L-Lys-D-Ala-D-Ala)-diphospho-undecaprenol <=> Undecaprenyl-diphospho-N-acetylmuramoyl-(N-acetylglucosamine)-L-alanyl-gamma-D-glutamyl-L-lysyl-D-alanyl-D-alanine. MurAc(oyl-L-Ala-D-gamma-Glu-L-Lys-D-Ala-D-Ala)-diphospho-undecaprenol + UDP-N-acetyl-alpha-D-glucosamine <=> Undecaprenyl-diphospho-N-acetylmuramoyl-(N-acetylglucosamine)-L-alanyl-gamma-D-glutamyl-L-lysyl-D-alanyl-D-alanine + UDP (R05662, EC 2.4.1.227). Catalysed by UDP-N-acetylglucosamine--N-acetylmuramyl-(pentapeptide) pyrophosphoryl-undecaprenol N-acetylglucosamine transferase: murG.
- XTP <=> Xanthosine 5'-phosphate. XTP + H2O <=> Xanthosine 5'-phosphate + Diphosphate (R02720, EC 3.6.1.66). Catalysed by XTP/dITP diphosphohydrolase: OB2105.
- 5-Hydroxyindoleacetaldehyde <=> Serotonin. Serotonin + H2O + Oxygen <=> 5-Hydroxyindoleacetaldehyde + Ammonia + Hydrogen peroxide (R02908, EC 1.4.3.4). Catalysed by monoamine oxidase: OB1296.
- Pantetheine <=> Pantetheine 4'-phosphate. ATP + Pantetheine <=> ADP + Pantetheine 4'-phosphate (R02971, EC 2.7.1.33). Catalysed by type III pantothenate kinase: OB0081; type II pantothenate kinase: OB2682.
- 3-Mercaptolactate <=> Mercaptopyruvate. 3-Mercaptolactate + NAD+ <=> Mercaptopyruvate + NADH + H+ (R03104, EC 1.1.1.27). Catalysed by L-lactate dehydrogenase: OB3279.
- UDP-N-acetylmuramoyl-L-alanine <=> UDP-N-acetylmuramate. ATP + UDP-N-acetylmuramate + L-Alanine <=> ADP + Orthophosphate + UDP-N-acetylmuramoyl-L-alanine (R03193, EC 6.3.2.8). Catalysed by UDP-N-acetylmuramate--alanine ligase: murC (OB2231).
- O-Acetyl-L-homoserine <=> L-Cystathionine. O-Acetyl-L-homoserine + L-Cysteine <=> L-Cystathionine + Acetate (R03217, EC 2.5.1.48). Catalysed by cystathionine gamma-synthase: OB2949.
- 4-Trimethylammoniobutanal <=> 4-Trimethylammoniobutanoate. 4-Trimethylammoniobutanal + NAD+ + H2O <=> 4-Trimethylammoniobutanoate + NADH + H+ (R03283, EC 1.2.1.3). Catalysed by aldehyde dehydrogenase (NAD+): OB0222, OB0484, OB1857.
- 3-Hydroxyphenylacetate <=> 3,4-Dihydroxyphenylacetate. 3-Hydroxyphenylacetate + Oxygen + NADH + H+ <=> 3,4-Dihydroxyphenylacetate + NAD+ + H2O (R03299, EC 1.14.14.9). Catalysed by 4-hydroxyphenylacetate 3-monooxygenase: OB2872.
- 2',3'-Cyclic AMP <=> 3'-AMP. 2',3'-Cyclic AMP + H2O <=> 3'-AMP (R03537, EC 3.1.4.16). Catalysed by 2',3'-cyclic-nucleotide 2'-phosphodiesterase / 3'-nucleotidase: OB0598; 2',3'-cyclic-nucleotide 2'-phosphodiesterase: OB1626.
- 3'-AMP <=> Adenosine. 3'-AMP + H2O <=> Adenosine + Orthophosphate (R01562, EC 3.1.3.6). Catalysed by 2',3'-cyclic-nucleotide 2'-phosphodiesterase / 3'-nucleotidase: OB0598.
- 2',3'-Cyclic UMP <=> 3'-UMP. 2',3'-Cyclic UMP + H2O <=> 3'-UMP (R03538, EC 3.1.4.16). Catalysed by 2',3'-cyclic-nucleotide 2'-phosphodiesterase / 3'-nucleotidase: OB0598; 2',3'-cyclic-nucleotide 2'-phosphodiesterase: OB1626.
- 3'-UMP <=> Uridine. 3'-UMP + H2O <=> Uridine + Orthophosphate (R01877, EC 3.1.3.6). Catalysed by 2',3'-cyclic-nucleotide 2'-phosphodiesterase / 3'-nucleotidase: OB0598.
- Carbamate <=> Carbamoyl phosphate. ATP + Carbamate <=> ADP + Carbamoyl phosphate (R01395, EC 6.3.5.5). Catalysed by carbamoyl-phosphate synthase large subunit: carB, pyrAB; carbamoyl-phosphate synthase small subunit: carA, pyrAA.
- L-Selenocysteine <=> L-Alanine + Hydrogen selenide. L-Selenocysteine + Reduced acceptor <=> Hydrogen selenide + L-Alanine + Acceptor (R03599, EC 4.4.1.16). Catalysed by cysteine desulfurase / selenocysteine lyase: OB2378.
- Selenophosphoric acid <=> L-Selenocysteinyl-tRNA(Sec). L-Seryl-tRNA(Sec) + Selenophosphoric acid <=> L-Selenocysteinyl-tRNA(Sec) + Orthophosphate (R08219, EC 2.9.1.1). Catalysed by L-seryl-tRNA(Ser) seleniumtransferase: OB3204.
- Aminoacetone <=> Methylglyoxal. Aminoacetone + H2O + Oxygen <=> Methylglyoxal + Ammonia + Hydrogen peroxide (R02529, EC 1.4.3.4). Catalysed by monoamine oxidase: OB1296.
- Phylloquinone <=> Phylloquinol. Phylloquinone + NADH + H+ <=> Phylloquinol + NAD+ (R03816, EC 1.6.5.2). Catalysed by NAD(P)H dehydrogenase (quinone): wrbA.
- Glutaminyl-tRNA <=> L-Glutamyl-tRNA(Gln). Glutaminyl-tRNA + L-Glutamate + Orthophosphate + ADP <=> L-Glutamyl-tRNA(Gln) + L-Glutamine + ATP + H2O (R03905, EC 6.3.5.7). Catalysed by aspartyl-tRNA(Asn)/glutamyl-tRNA(Gln) amidotransferase subunit A: OB0765; aspartyl-tRNA(Asn)/glutamyl-tRNA(Gln) amidotransferase subunit B: OB0766; aspartyl-tRNA(Asn)/glutamyl-tRNA(Gln) amidotransferase subunit C: OB0764.
- L-Glutamyl-tRNA(Gln) <=> L-Glutamate. ATP + L-Glutamate + tRNA(Gln) <=> AMP + Diphosphate + L-Glutamyl-tRNA(Gln) (R03651, EC 6.1.1.24). Catalysed by nondiscriminating glutamyl-tRNA synthetase: OB0096.
- 2',3'-Cyclic CMP <=> 3'-CMP. 2',3'-Cyclic CMP + H2O <=> 3'-CMP (R03929, EC 3.1.4.16). Catalysed by 2',3'-cyclic-nucleotide 2'-phosphodiesterase / 3'-nucleotidase: OB0598; 2',3'-cyclic-nucleotide 2'-phosphodiesterase: OB1626.
- 3'-CMP <=> Cytidine. 3'-CMP + H2O <=> Cytidine + Orthophosphate (R02370, EC 3.1.3.6). Catalysed by 2',3'-cyclic-nucleotide 2'-phosphodiesterase / 3'-nucleotidase: OB0598.
- Globoside <=> alpha-D-Galactosyl-(1->4)-beta-D-galactosyl-(1->4)-beta-D-glucosyl-(1<->1)-ceramide. alpha-D-Galactosyl-(1->4)-beta-D-galactosyl-(1->4)-beta-D-glucosyl-(1<->1)-ceramide + N-Acetyl-D-galactosamine <=> Globoside + H2O (R04184, EC 3.2.1.52). Catalysed by hexosaminidase: OB3212.
- 2-Methylbut-2-enoyl-CoA <=> (S)-2-Methylbutanoyl-CoA. (S)-2-Methylbutanoyl-CoA + Acceptor <=> 2-Methylbut-2-enoyl-CoA + Reduced acceptor (R03172, EC 1.3.8.1, 1.3.8.7). Catalysed by butyryl-CoA dehydrogenase: OB1695, acdA; acyl-CoA dehydrogenase: OB0670, OB0674, OB2667.
- N-Acetyl-D-galactosaminyl-(N-acetylneuraminyl)-D-galactosyl-D-glucosylceramide <=> GM3. N-Acetyl-D-galactosaminyl-(N-acetylneuraminyl)-D-galactosyl-D-glucosylceramide + H2O <=> GM3 + N-Acetyl-D-galactosamine (R04586, EC 3.2.1.52). Catalysed by hexosaminidase: OB3212.
- 5-Hydroxyindoleacetaldehyde <=> 5-Hydroxyindoleacetate. 5-Hydroxyindoleacetaldehyde + NAD+ + H2O <=> 5-Hydroxyindoleacetate + H+ + NADH (R04903, EC 1.2.1.3). Catalysed by aldehyde dehydrogenase (NAD+): OB0222, OB0484, OB1857.
- 5-Hydroxykynurenamine <=> 4,6-Dihydroxyquinoline. 5-Hydroxykynurenamine + H2O + Oxygen <=> 4,6-Dihydroxyquinoline + Ammonia + Hydrogen peroxide + H2O (R04908, EC 1.4.3.4). Catalysed by monoamine oxidase: OB1296.
- L-Selenocysteine <=> L-Selenocystathionine. O-Phosphorylhomoserine + L-Selenocysteine <=> L-Selenocystathionine + Orthophosphate (R04944, EC 2.5.1.48). Catalysed by cystathionine gamma-synthase: OB2949.
- L-Selenocystathionine <=> Selenohomocysteine. L-Selenocystathionine + H2O <=> Selenohomocysteine + Ammonia + Pyruvate (R04941, EC 4.4.1.13). Catalysed by cysteine-S-conjugate beta-lyase: OB2338.
- L-Selenomethionine <=> Methaneselenol. L-Selenomethionine + H2O <=> Methaneselenol + Ammonia + 2-Oxobutanoate (R04770, EC 4.4.1.11). Catalysed by methionine-gamma-lyase: OB3046.
- L-Selenomethionine <=> Selenomethionyl-tRNA(Met). ATP + L-Selenomethionine + tRNA(Met) <=> AMP + Diphosphate + Selenomethionyl-tRNA(Met) (R04773, EC 6.1.1.10). Catalysed by methionyl-tRNA synthetase: OB0046.
- L-Selenocysteine <=> L-Selenocystathionine. O-Succinyl-L-homoserine + L-Selenocysteine <=> L-Selenocystathionine + Succinate (R04946, EC 2.5.1.48). Catalysed by cystathionine gamma-synthase: OB2949.
- GA2 <=> Lactosylceramide. GA2 + H2O <=> Lactosylceramide + N-Acetyl-D-galactosamine (R03492, EC 3.2.1.52). Catalysed by hexosaminidase: OB3212.
- 2',3'-Cyclic GMP <=> Guanosine 3'-phosphate. 2',3'-Cyclic GMP + H2O <=> Guanosine 3'-phosphate (R05135, EC 3.1.4.16). Catalysed by 2',3'-cyclic-nucleotide 2'-phosphodiesterase / 3'-nucleotidase: OB0598; 2',3'-cyclic-nucleotide 2'-phosphodiesterase: OB1626.
- Guanosine 3'-phosphate <=> Guanosine. Guanosine 3'-phosphate + H2O <=> Guanosine + Orthophosphate (R02148, EC 3.1.3.6). Catalysed by 2',3'-cyclic-nucleotide 2'-phosphodiesterase / 3'-nucleotidase: OB0598.
- trans-3-Chloroacrylic acid <=> trans-3-Chloroallyl aldehyde. trans-3-Chloroallyl aldehyde + H2O <=> trans-3-Chloroacrylic acid + 2 H+ (R05237, EC 1.2.1.3). Catalysed by aldehyde dehydrogenase (NAD+): OB0222, OB0484, OB1857.
- trans-3-Chloroallyl aldehyde <=> trans-3-Chloro-2-propene-1-ol. trans-3-Chloro-2-propene-1-ol + NAD+ <=> trans-3-Chloroallyl aldehyde + NADH + H+ (R05233, EC 1.1.1.1). Catalysed by alcohol dehydrogenase: OB2801.
- cis-3-Chloroacrylic acid <=> cis-3-Chloroallyl aldehyde. cis-3-Chloroallyl aldehyde + H2O <=> cis-3-Chloroacrylic acid + 2 H+ (R05238, EC 1.2.1.3). Catalysed by aldehyde dehydrogenase (NAD+): OB0222, OB0484, OB1857.
- cis-3-Chloroallyl aldehyde <=> cis-3-Chloro-2-propene-1-ol. cis-3-Chloro-2-propene-1-ol + NAD+ <=> cis-3-Chloroallyl aldehyde + NADH + H+ (R05234, EC 1.1.1.1). Catalysed by alcohol dehydrogenase: OB2801.
- Chloroacetic acid <=> Chloroacetaldehyde. Chloroacetaldehyde + NAD+ + H2O <=> Chloroacetic acid + NADH + H+ (R05286, EC 1.2.1.3). Catalysed by aldehyde dehydrogenase (NAD+): OB0222, OB0484, OB1857.
- Adipyl-CoA <=> 5-Carboxy-2-pentenoyl-CoA. Adipyl-CoA + FAD <=> 5-Carboxy-2-pentenoyl-CoA + FADH2 (R06943, EC 1.3.99.-). Catalysed by acyl-CoA dehydrogenase: OB0688.
- 4-Chlorocatechol <=> 5-Chloro-2-hydroxymuconic semialdehyde. 4-Chlorocatechol + Oxygen <=> 5-Chloro-2-hydroxymuconic semialdehyde (R05406, EC 1.13.11.2). Catalysed by catechol 2,3-dioxygenase: OB0442.
- (R,R)-Tartaric acid <=> 2-Hydroxy-3-oxosuccinate. (R,R)-Tartaric acid + NAD+ <=> 2-Hydroxy-3-oxosuccinate + NADH + H+ (R06180, EC 1.1.1.93). Catalysed by tartrate dehydrogenase/decarboxylase / D-malate dehydrogenase: OB0661.
- (R)-Lipoate <=> Lipoyl-AMP. ATP + (R)-Lipoate <=> Diphosphate + Lipoyl-AMP (R07770, EC 6.3.1.20). Catalysed by lipoate---protein ligase: OB1174.
- scyllo-Inositol <=> 2,4,6/3,5-Pentahydroxycyclohexanone. scyllo-Inositol + NADP+ <=> 2,4,6/3,5-Pentahydroxycyclohexanone + NADPH + H+ (R09954, EC 1.1.1.-). Catalysed by scyllo-inositol 2-dehydrogenase (NADP+): OB2696.
- Linamarin <=> Acetone cyanohydrin. Linamarin + H2O <=> Acetone cyanohydrin + beta-D-Glucose (R10040, EC 3.2.1.21). Catalysed by beta-glucosidase: OB0779.
- Propane-1,2-diol <=> Hydroxyacetone. Propane-1,2-diol + NAD+ <=> Hydroxyacetone + NADH + H+ (R10717, EC 1.1.1.6). Catalysed by glycerol dehydrogenase: OB0323.
- (S)-2-Aminobutanoate <=> 2-Oxobutanoate. (S)-2-Aminobutanoate + 2-Oxoglutarate <=> 2-Oxobutanoate + L-Glutamate (R10991, EC 2.6.1.42). Catalysed by branched-chain amino acid aminotransferase: OB2628.
- (R)-Lipoate <=> Enzyme N6-(lipoyl)lysine. ATP + (R)-Lipoate + [Lipoyl-carrier protein]-L-lysine <=> Protein N6-(lipoyl)lysine + AMP + Diphosphate (R11143, EC 6.3.1.20). Catalysed by lipoate---protein ligase: OB1174.
- Acyl-[acyl-carrier protein] <=> Acyl phosphate. Acyl-[acyl-carrier protein] + Orthophosphate <=> Acyl phosphate + Acyl-carrier protein (R12240, EC 2.3.1.274). Catalysed by phosphate acyltransferase: OB1522.
- (R)-Lipoate <=> Lipoylprotein. ATP + (R)-Lipoate + Glycine cleavage system H <=> Lipoylprotein + AMP + Diphosphate (R12433, EC 6.3.1.20). Catalysed by lipoate---protein ligase: OB1174.
- Dihydrolipoate <=> Dihydrolipoyl-AMP. ATP + Dihydrolipoate <=> Dihydrolipoyl-AMP + Diphosphate (R12434). Catalysed by lipoate---protein ligase: OB1174.
- Daidzin <=> Daidzein. Daidzin + H2O <=> Daidzein + beta-D-Glucose (R13051, EC 3.2.1.21). Catalysed by beta-glucosidase: OB0779.
- Acyl-[acyl-carrier protein] + Malonyl-[acyl-carrier protein] <=> 3-Oxoacyl-[acyl-carrier protein] + CO2 + Acyl-carrier protein (R02768, EC 2.3.1.179). Catalysed by 3-oxoacyl-[acyl-carrier-protein] synthase II: OB1205.

Other genes on the map
- OB0288: steroid delta-isomerase [K01822; EC 5.3.3.1]
- atpB (OB2981): H(+)-transporting ATP synthase A chain [K02108]
- atpF (OB2979): H(+)-transporting ATP synthase B chain [K02109]
- atpE (OB2980): H(+)-transporting ATP synthase C chain [K02110]
- atpA (OB2977): H(+)-transporting ATP synthase alpha chain [K02111; EC 7.1.2.2, 7.2.2.1]
- atpD (OB2975): H(+)-transporting ATP synthase beta chain [K02112; EC 7.1.2.2, 7.2.2.1]
- atpH (OB2978): H(+)-transporting ATP synthase delta chain [K02113]
- atpC (OB2974): H(+)-transporting ATP synthase epsilon chain [K02114]
- atpG (OB2976): H(+)-transporting ATP synthase gamma chain [K02115]
- ctaD (OB1438): cytochrome c oxidase subunit I (aa3 type) [K02274; EC 7.1.1.9]
- OB1746: cytochrome c oxidase (bo3-type) subunit I [K02274; EC 7.1.1.9]
- ctaC (OB1437): cytochrome c oxidase subunit II (aa3 type) [K02275; EC 7.1.1.9]
- OB1745: cytochrome c oxidase (bo3-type) subunit II [K02275; EC 7.1.1.9]
- ctaE (OB1439): cytochrome c oxidase subunit III (aa3 type) [K02276; EC 7.1.1.9]
- ctaF (OB1440): cytochrome c oxidase subunit IV (aa3 type) [K02277; EC 7.1.1.9]
- OB0611: N-acetylglucosamine-6-phosphate isomerase [K02564; EC 3.5.99.6]
- OB2219: penicillin-binding protein [K03693]
- OB1365: NADH dehydrogenase [K03885; EC 1.6.5.9]
- OB2350: NADH dehydrogenase [K03885; EC 1.6.5.9]
- OB3117: NADH dehydrogenase [K03885; EC 1.6.5.9]
- qcrA (OB1776): menaquinol-cytochrome-c reductase iron-sulfur subunit [K03886; EC 7.1.1.8]
- qcrB (OB1775): menaquinol-cytochrome-c reductase cytochrome b subunit [K03887; EC 7.1.1.8]
- qcrC (OB1774): menaquinol-cytochrome-c reductase cytochrome b:c subunit [K03888; EC 7.1.1.8]
- ponA (OB1756): penicillin-binding protein 1A/1B [K05366; EC 2.4.99.28, 3.4.16.4]
- OB0011: serine-type D-Ala-D-Ala carboxypeptidase [K07258; EC 3.4.16.4]
- OB1342: D-alanyl-D-alanine carboxypeptidase (penicilin binding protein) [K07258; EC 3.4.16.4]
- dacB (OB1826): D-alanyl-D-alanine carboxypeptidase (penicilin binding protein) [K07258; EC 3.4.16.4]
- dacF (OB1842): D-alanyl-D-alanine carboxypeptidase (penicilin binding protein) [K07258; EC 3.4.16.4]
- OB1362: penicillin binding protein [K07259; EC 3.4.16.4, 3.4.21.-]
- OB3145: D-alanyl-D-alanine carboxypeptidase [K07259; EC 3.4.16.4, 3.4.21.-]
- OB0530: carboxypeptidase [K07260; EC 3.4.17.14]
- spoVD (OB1465): stage V sporulation protein D (soprulation specific penicillin-binding protein) (spore cortex) [K08384]
- OB1464: penicillin-binding protein 2B (cell-division septum) [K08724]
- OB0420: transaminase [K08969; EC 2.6.1.117]
- pbpF (OB1166): penicillin-binding protein 1A (germination) [K12555; EC 2.4.99.28, 3.4.16.4]
- OB3081: hypothetical conserved protein [K16937; EC 1.8.5.2]
- OB3017: penicillin-binding protein [K21464; EC 2.4.99.28, 3.4.16.4]
- OB1930: penicillin-binding protein 2A (spore outgrowth) [K21465]

Modules complete in this genome
- Lysine biosynthesis, DAP aminotransferase pathway, aspartate => lysine (M00527)
- Valine/isoleucine biosynthesis, pyruvate => valine / 2-oxobutanoate => isoleucine (M00019)
- Cysteine biosynthesis, serine => cysteine (M00021)
- Shikimate pathway, phosphoenolpyruvate + erythrose-4P => chorismate (M00022)
- Tryptophan biosynthesis, chorismate => tryptophan (M00023)
- Riboflavin biosynthesis, plants and bacteria, GTP => riboflavin/FMN/FAD (M00125)
- Tetrahydrofolate biosynthesis, GTP => THF (M00126)
- C10-C20 isoprenoid biosynthesis, bacteria (M00364)
- Histidine biosynthesis, PRPP => histidine (M00026)
- Ornithine biosynthesis, glutamate => ornithine (M00028)
- De novo purine biosynthesis, PRPP + glutamine => IMP (M00048)
- Adenine ribonucleotide biosynthesis, IMP => ADP,ATP (M00049)
- Guanine ribonucleotide biosynthesis, IMP => GDP,GTP (M00050)
- Pyrimidine ribonucleotide biosynthesis, UMP => UDP/UTP,CDP/CTP (M00052)
- Ectoine biosynthesis, aspartate => ectoine (M00033)
- Deoxyribonucleotide biosynthesis, ADP/GDP/CDP/UDP => dATP/dGTP/dCTP/dUTP (M00053)
- beta-Oxidation, acyl-CoA synthesis (M00086)
- GABA biosynthesis, eukaryotes, putrescine => GABA (M00135)
- Formaldehyde assimilation, ribulose monophosphate pathway (M00345)
- Citrate cycle, first carbon oxidation, oxaloacetate => 2-oxoglutarate (M00010)
- Citrate cycle, second carbon oxidation, 2-oxoglutarate => oxaloacetate (M00011)
- Glyoxylate cycle (M00012)
- Glycolysis, core module involving three-carbon compounds (M00002)
- Gluconeogenesis, oxaloacetate => fructose-6P (M00003)
- Pentose phosphate pathway (Pentose phosphate cycle) (M00004)
- PRPP biosynthesis, ribose-5P => PRPP (M00005)
- Pentose phosphate pathway, oxidative phase, glucose-6P => ribulose-5P (M00006)
- Glycolysis (Embden-Meyerhof pathway), glucose => pyruvate (M00001)
- Pantothenate biosynthesis, valine/L-aspartate => pantothenate (M00119)
- Lysine biosynthesis, acetyl-DAP pathway, aspartate => lysine (M00525)
- Pentose phosphate pathway, non-oxidative phase, fructose-6P => ribose-5P (M00007)
- Citrate cycle (TCA cycle, Krebs cycle) (M00009)
- Proline biosynthesis, glutamate => proline (M00015)
- Threonine biosynthesis, aspartate => homoserine => threonine (M00018)
- Coenzyme A biosynthesis, pantothenate => CoA (M00120)
- Assimilatory sulfate reduction, sulfate => H2S (M00176)
- Cytochrome bc1 complex respiratory unit (M00151)
- Cytochrome c oxidase, prokaryotes (M00155)
- UDP-Glc biosynthesis, Glc => UDP-Glc (M00549)
- Glycine cleavage system (M00621)
- Cytochrome aa3-600 menaquinol oxidase (M00416)
- Isoleucine biosynthesis, threonine => 2-oxobutanoate => isoleucine (M00570)
- F-type ATPase, prokaryotes and chloroplasts (M00157)
- Phosphate acetyltransferase-acetate kinase pathway, acetyl-CoA => acetate (M00579)
- Pentose phosphate pathway, archaea, fructose-6P => ribose-5P (M00580)
- Leucine biosynthesis, 2-oxoisovalerate => 2-oxoisocaproate (M00432)
- Fatty acid biosynthesis, initiation (M00082)
- Fatty acid biosynthesis, elongation (M00083)
- Pyruvate oxidation, pyruvate => acetyl-CoA (M00307)
- Cysteine biosynthesis, methionine => cysteine (M00609)
- beta-Oxidation (M00087)
- Arginine biosynthesis, ornithine => arginine (M00844)
- Siroheme biosynthesis, glutamyl-tRNA => siroheme (M00846)
- dTDP-L-Rha biosynthesis, Glc-1P => dTDP-L-Rha (M00793)
- Glycogen biosynthesis, glucose-1P => glycogen/starch (M00854)
- Lipoic acid biosynthesis, animals and bacteria, octanoyl-ACP => dihydrolipoyl-H => dihydrolipoyl-E2 (M00883)
- Proline degradation, proline => glutamate (M00970)
- Proline metabolism (M00972)
- Heme biosynthesis, bacteria, glutamyl-tRNA => coproporphyrin III => heme (M00926)
- UDP-GlcNAc biosynthesis, prokaryotes, Fru-6P => UDP-GlcNAc (M00909)
- Pyridoxal phosphate biosynthesis, R5P + glyceraldehyde-3P + glutamine => pyridoxal-P (M00916)
- Thiamine salvage pathway, HMP/HET => TMP (M00899)
- UDP-MurNAc biosynthesis, Fru-6P => UDP-MurNAc (M00995)
- UDP-GalNAcA biosynthesis, UDP-GlcNAc => UDP-GalNAcA (M01036)
- PreQ1 biosynthesis, GTP => 7-Aminomethyl-7-deazaguanine (M00988)
- UDP-GlcA/GalA biosynthesis, UDP-Glc => UDP-GlcA => UDP-GalA (M00999)
- Methylcitrate cycle (M00982)
